bile acids degradation in Collinsella aerofaciens ATCC 25986
Subsystem of Generated by homology with MetaCyc database (JunGeng/Microbiota-D3), a genome-scale metabolic model of Collinsella aerofaciens ATCC 25986. It holds 4 reactions and 2 genes.

1. glycocholate hydrolase (CHOLOYLGLYCINE-HYDROLASE-RXN), EC 3.5.1.24
   glycocholate + H2O → cholate + glycine  (system)
   Genes: bsh
   Rhea 19354; KEGG R05835

2. 3-oxo-choloyl-CoA dehydrogenase (BAI3OXO-OXRED-RXN), EC 1.3.1.115
   3-oxocholoyl-CoA + NAD+ → 7alpha,12alpha-dihydroxy-3-oxochol-4-en-24-oyl-CoA + NADH + H+  (system)
   Genes: bilR

3. 7alpha-hydroxy-3-oxochol-4-en-24-oyl-CoA dehydrogenase (RXN-17400), EC 1.3.1.115
   3-oxochenodeoxycholoyl-CoA + NAD+ → 7alpha-hydroxy-3-oxochol-4-en-24-oyl-CoA + NADH + H+  (system)
   Genes: bilR

4. glycodeoxychenocholate hydrolase (RXN-17388), EC 3.5.1.24
   glycochenodeoxycholate + H2O → chenodeoxycholate + glycine  (system)
   Genes: bsh